One subsystem of esiliculosus (AuReMe/aureme_docker), a genome-scale metabolic model of an organism or community that the file does not name: 3 reactions and 9 genes.
The model file names no subsystems; reactions are grouped by the subsystem or pathway that their identifiers have in BiGG, VMH, KEGG or MetaCyc, so a group may be only a fragment of its pathway.

- 2-oxo-3-phenylpropanoate → enol-phenylpyruvate in the cytosol. Phenylpyruvate keto-enol-isomerase, no gene assigned.
- 2-oxo-3-phenylpropanoate + L-glutamate ⇌ L-phenylalanine + 2-oxoglutarate in the cytosol. phenylalanine transaminase, encoded by Ec-00_001230 or Ec-09_004540 or Ec-12_000850 or Ec-01_007480 or Ec-23_003500 or Ec-03_003270.
- 3-hydroxyadipyl-CoA ⇌ 2,3-didehydroadipyl-CoA + H2O in the cytosol. 2,3-dehydroadipyl-CoA hydratase, encoded by Ec-16_001250 or Ec-06_001380 or Ec-16_003560.

Subsystem: Phenylalanine metabolism